1033739.3 (emmamglass/ProbioticsAndWomensHealth): Glyoxylate and dicarboxylate metabolism
Organism: Kurthia massiliensis
11 reactions and 27 genes.
The model file names no subsystems; reactions are grouped by the subsystem or pathway that their identifiers have in BiGG, VMH, KEGG or MetaCyc, so a group may be only a fragment of its pathway.
The model names genes by KEGG entries, such as rain:Rai3103_14500. These are probably homologs, not this organism's own genes.

1. Phosphoglycolate Phosphatase, Glyoxysomal (rxn35247_c), EC 3.1.3.18
   2-Phosphoglycolate + H2O → Phosphate + Glycolate  (cytosol)
   Genes: rain:Rai3103_14500 or sob:CSE16_17100 or bcir:C2I06_13205 or sob:CSE16_11025 or lwi:UE46_00685 or lyb:C3943_20035 or sfc:Spiaf_2262

2. Glycolate dehydrogenase (NAD) (rxn34300_c), EC 1.1.1.26, 1.1.1.29, 1.1.99.14
   Glycolate + NAD ⇌ NADH + Glyoxalate + H+  (cytosol)
   Genes: hrr:HZS55_10680 or kur:ASO14_2664

3. ICL (rxn38159_c), EC 4.1.3.1
   D-threo-Isocitric acid ⇌ Succinate + Glyoxalate  (cytosol)
   Genes: lpak:GDS87_00650

4. (S)-2-Hydroxy-Acid Oxidase (rxn34231_c), EC 1.1.3.15
   O2 + Glycolate → H2O2 + Glyoxalate  (cytosol)
   Genes: dai:Desaci_0970

5. tartrate dehydrogenase (rxn04143_c), EC 1.1.1.93
   Tartrate + NAD ⇌ Oxaloglycolate + NADH + H+  (cytosol)
   Genes: spor:SporoP33_10630

6. meso-Tartaric acid:NAD+ oxidoreductase (rxn01847_c), EC 1.1.1.93
   meso-Tartrate + NAD ⇌ NADH + H+ + Oxaloglycolate  (cytosol)
   Genes: spor:SporoP33_10630

7. Aminomethyltransferase (rxn19763_c), EC 1.4.4.2, 1.8.1.4, 2.1.2.10
   NAD + Glycine + Tetrahydrofolate ⇌ NADH + CO2 + NH3 + 5-10-Methylenetetrahydrofolate  (cytosol)
   Genes: lao:AOX59_00220 or kur:ASO14_2274 or kzo:NCTC404_02433 or rst:ATY39_04820 or kur:ASO14_1252

8. (3R)-3-Hydroxybutanoyl-CoA hydro-lyase (rxn30763_c), EC 4.2.1.55
   (R)-3-Hydroxybutanoyl-CoA ⇌ H2O + Crotonyl-CoA  (cytosol)
   Genes: bxi:BK049_06975 or cbe:Cbei_4279 or kzo:NCTC404_02038

9. (2S)-ethylmalonyl-CoA epimerase (rxn16825_c), EC 5.1.99.1
   Ethylmalonyl-CoA ⇌ (2R)-ethylmalonyl-CoA  (cytosol)
   Genes: kzo:NCTC404_02385

10. Nad+ Oxidoreductase (rxn33328_c), EC 1.17.1.9, 1.2.1.2
   NAD + Formate → NADH + CO2  (cytosol)
   Genes: kzo:NCTC404_00972 or bsm:BSM4216_1742

11. CAT (rxn31381_c), EC 1.11.1.21, 1.11.1.6
   2 H2O2 → 2 H2O + O2  (cytosol)
   Genes: siv:SSIL_2312 or kur:ASO14_2745 or rsa:RSal33209_0845 or lyz:DCE79_07325

Genes: hrr:HZS55_10680, kur:ASO14_2664, rain:Rai3103_14500, sob:CSE16_17100, bcir:C2I06_13205, sob:CSE16_11025, lwi:UE46_00685, lyb:C3943_20035, sfc:Spiaf_2262, lpak:GDS87_00650, spor:SporoP33_10630, lao:AOX59_00220, kur:ASO14_2274, kzo:NCTC404_02433, rst:ATY39_04820, kur:ASO14_1252, bxi:BK049_06975, cbe:Cbei_4279, kzo:NCTC404_02038, kzo:NCTC404_02385, kzo:NCTC404_00972, bsm:BSM4216_1742, siv:SSIL_2312, kur:ASO14_2745, rsa:RSal33209_0845, lyz:DCE79_07325, dai:Desaci_0970